Pyrimidine catabolism in Staphylococcus aureus PPUKM 377 2009
Subsystem of AGORA2 Staphylococcus aureus PPUKM 377 2009, a genome-scale metabolic model of Staphylococcus aureus PPUKM 377 2009, version 2.01. It holds 5 reactions and 3 genes.

reaction | equation | compartment | EC | gene rule | PMID
DCMP Deaminase | dCMP + H2O + H+ <=> dUMP + Ammonium | cytosol | 3.5.4.12 | C768_RS0107575 | -
Deoxycytidine Deaminase | Deoxycytidine + H2O + H+ => Deoxyuridine + Ammonium | cytosol | 3.5.4.5 | C768_RS0107475 | -
Cytidine Deaminase | Cytidine + H2O + H+ => Ammonium + Uridine | cytosol | 3.5.4.5 | C768_RS0107475 | -
Pyrimidine-Nucleoside Phosphorylase (Uracil) | phosphate + Uridine <=> alpha-D-Ribose 1-phosphate + uracil | cytosol | 2.4.2.2, 2.4.2.3 | C768_RS0110005 | -
pyrimidine nucleoside phosphorylase cytosine | cytosine + alpha-D-Ribose 1-phosphate <=> Cytidine + phosphate | cytosol | 2.4.2.2 | C768_RS0110005 | -

Genes: C768_RS0107475, C768_RS0107575, C768_RS0110005